Pentose and glucuronate interconversions in Acidaminococcus fermentans DSM 20731
Subsystem of Acidaminococcus fermentans DSM 20731 (complicatedZ/CGP), a genome-scale metabolic model of Acidaminococcus fermentans DSM 20731. It holds 54 reactions and 37 genes.
The model file names no subsystems; reactions are grouped by the subsystem or pathway that their identifiers have in BiGG, VMH, KEGG or MetaCyc, so a group may be only a fragment of its pathway.

- D-Xylonate → 2-Dehydro-3-deoxy-D-xylonate + H2O in the cytosol. D-Xylonate hydro-lyase (EC 4.2.1.82), encoded by DJ41_RS18250. MetaNetX MNXR8578.
- L-Xylulose 1-phosphate → Dihydroxyacetone phosphate + glycolaldehyde in the cytosol. Rhamnulose-1-phosphate aldolase (xylulose-1-phosphate) (EC 4.1.2.19), encoded by BBBR_RS03745. MetaNetX MNXR55400.
- ATP + D-ribulose 5-phosphate(2-) → ADP + H+ + D-Ribulose 1,5-bisphosphate in the cytosol. ATP:D-ribulose-5-phosphate 1-phosphotransferase, irreversible, encoded by RMET_RS07605.
- D-ribulose → D-Arabinose in the cytosol. Ribulose isomerase, irreversible (EC 5.3.1.3), encoded by BN3282_RS00645. MetaNetX MNXR81718.
- L-arabinose → L-Ribulose in the cytosol. L-arabinose isomerase (EC 5.3.1.4), encoded by HMPREF0015_RS10795. MetaNetX MNXR5440.
- L-Ribulose → L-arabinose in the cytosol. L-arabinose isomerase (EC 5.3.1.4), encoded by HMPREF0015_RS10795. MetaNetX MNXR5440.
- L-arabinose + H+ + NADPH → L-arabinitol + NADP+ in the cytosol. L-arabinitol:NADP oxidoreductase (EC 1.1.1.21), encoded by g.2555.peg.1592 or g.2555.peg.1016. MetaNetX MNXR757.
- L-arabinitol + NADP+ → L-arabinose + H+ + NADPH in the cytosol. L-arabinitol:NADP oxidoreductase (EC 1.1.1.21), encoded by g.2555.peg.1592 or g.2555.peg.1016. MetaNetX MNXR757.
- aldehydo-D-xylose → D-xylulose in the cytosol. xylose isomerase (EC 5.3.1.5), encoded by g.2555.peg.1015. MetaNetX MNXR93714.
- D-xylulose → aldehydo-D-xylose in the cytosol. xylose isomerase (EC 5.3.1.5), encoded by g.2555.peg.1015. MetaNetX MNXR93714.
- NAD+ + aldehydo-D-xylose → H+ + NADH + D-Xylonolactone in the cytosol. D-xylose:NAD+ 1-oxidoreductase (EC 1.1.1.175, 1.1.1.121), encoded by g.1428.peg.4560 or g.1428.peg.4560. MetaNetX MNXR20271.
- H2O + D-Xylonolactone → H+ + D-Xylonate in the cytosol. D-Xylonolactone lactonohydrolase (EC 3.1.1.68), encoded by SARO_RS02585. MetaNetX MNXR15052.
- H+ + D-Xylonate → H2O + D-Xylonolactone in the cytosol. D-Xylonolactone lactonohydrolase (EC 3.1.1.68), encoded by SARO_RS02585. MetaNetX MNXR15052.
- H+ + NADH + D-Xylonolactone → NAD+ + aldehydo-D-xylose in the cytosol. D-xylose:NAD+ 1-oxidoreductase (EC 1.1.1.175, 1.1.1.121), encoded by g.1428.peg.4560 or g.1428.peg.4560. MetaNetX MNXR20271.
- H+ + NADH + D-xylulose → NAD+ + xylitol in the cytosol. Xylitol Dehydrogenase (D-Xyulose-Forming) (EC 1.1.1.9), encoded by 367928.17.peg.344. MetaNetX MNXR84426.
- NAD+ + xylitol → H+ + NADH + D-xylulose in the cytosol. Xylitol Dehydrogenase (D-Xyulose-Forming) (EC 1.1.1.9), encoded by 367928.17.peg.344. MetaNetX MNXR84426.
- H+ + NADH + D-xylulose → D-Arabitol + NAD+ in the cytosol. D-arabitol dehydrogenase (EC 1.1.1.11), encoded by g.2499.peg.1709 or g.2499.peg.1709. MetaNetX MNXR81453.
- D-Arabitol + NAD+ → H+ + NADH + D-xylulose in the cytosol. D-arabitol dehydrogenase (EC 1.1.1.11), encoded by g.2499.peg.1709 or g.2499.peg.1709. MetaNetX MNXR81453.
- D-Mannonate + NAD+ → D-Fructuronate + H+ + NADH in the cytosol. Mannonate oxidoreductase (EC 1.1.1.57), encoded by Bacillus_subtilis_B_1__.RAST.CDS.2507 or Bacillus_subtilis_B_1__.RAST.CDS.2508. MetaNetX MNXR3421.
- D-Fructuronate + H+ + NADH → D-Mannonate + NAD+ in the cytosol. Mannonate oxidoreductase (EC 1.1.1.57), encoded by Bacillus_subtilis_B_1__.RAST.CDS.2507 or Bacillus_subtilis_B_1__.RAST.CDS.2508. MetaNetX MNXR3421.
- D-Fructuronate → D-glucuronate in the cytosol. glucuronate isomerase (D-glucuronate) (EC 5.3.1.12), encoded by WP_004641427.1. MetaNetX MNXR2849.
- ATP + D-glucuronate → 1-Phospho-alpha-D-glucuronate + ADP in the cytosol. ATP:D-glucuronate 1-phosphotransferase, encoded by K685_RS0116210.
- 1-Phospho-alpha-D-glucuronate + ADP → ATP + D-glucuronate in the cytosol. ATP:D-glucuronate 1-phosphotransferase, encoded by K685_RS0116210.
- D-glucuronate + alcohol → beta-D-Glucuronide + H2O in the cytosol. beta-D-Glucuronoside glucuronosohydrolase, encoded by WP_000373805.1.
- beta-D-Glucuronide + H2O → D-glucuronate + alcohol in the cytosol. beta-D-Glucuronoside glucuronosohydrolase, encoded by WP_000373805.1.
- D-glucuronate → D-Fructuronate in the cytosol. glucuronate isomerase (D-glucuronate) (EC 5.3.1.12), encoded by WP_004641427.1. MetaNetX MNXR2849.
- H2O + 2 NAD+ + UDPglucose → 3 H+ + 2 NADH + UDP-D-glucuronate in the cytosol. UDPglucoseNAD+ oxidoreductase (EC 1.1.1.22), encoded by g.2555.peg.1781 or g.2555.peg.1151. MetaNetX MNXR70030.
- 3 H+ + 2 NADH + UDP-D-glucuronate → H2O + 2 NAD+ + UDPglucose in the cytosol. UDPglucoseNAD+ oxidoreductase (EC 1.1.1.22), encoded by g.2555.peg.1781 or g.2555.peg.1151. MetaNetX MNXR70030.
- Diphosphate + UDPglucose → D-Glucose 1-phosphate + H+ + UTP in the cytosol. UTP-Glucose-1-Phosphate Uridylyltransferase (EC 2.7.7.9), encoded by g.2555.peg.1262 or g.2555.peg.193. MetaNetX MNXR69105.
- D-Glucose 1-phosphate + H+ + UTP → Diphosphate + UDPglucose in the cytosol. UTP-Glucose-1-Phosphate Uridylyltransferase (EC 2.7.7.9), encoded by g.2555.peg.1262 or g.2555.peg.193. MetaNetX MNXR69105.
- L-Ribulose 5-phosphate → L-Xylulose 5-phosphate in the cytosol. L-ribulose-5-phosphate 3-epimerase (EC 5.1.3.22, 5.-.-.-), encoded by 591001.3.337_38.peg. MetaNetX MNXR5347.
- L-Xylulose 5-phosphate → L-Ribulose 5-phosphate in the cytosol. L-ribulose-5-phosphate 3-epimerase (EC 5.1.3.22, 5.-.-.-), encoded by 591001.3.337_38.peg. MetaNetX MNXR5347.
- L-Ribulose 5-phosphate → D-xylulose 5-phosphate(2-) in the cytosol. L-ribulose-phosphate 4-epimerase (EC 5.1.3.4), encoded by g.29550.CDS.1038. MetaNetX MNXR4588.
- D-xylulose 5-phosphate(2-) → L-Ribulose 5-phosphate in the cytosol. L-ribulose-phosphate 4-epimerase (EC 5.1.3.4), encoded by g.29550.CDS.1038. MetaNetX MNXR4588.
- 2-Dehydro-3-deoxy-D-gluconate + NAD+ → 2,5-Diketo-3-deoxy-D-gluconate + H+ + NADH in the cytosol. 2-deoxy-D-gluconate 3-dehydrogenase, encoded by ECL_02429 or ECL_04175 or YP_003612921.1 or YP_003614657.1.
- 2,5-Diketo-3-deoxy-D-gluconate + H+ + NADH → 2-Dehydro-3-deoxy-D-gluconate + NAD+ in the cytosol. 2-deoxy-D-gluconate 3-dehydrogenase, encoded by ECL_02429 or ECL_04175 or YP_003612921.1 or YP_003614657.1.
- 4-(4-Deoxy-alpha-D-gluc-4-enuronosyl)-D-galacturonate → 2 4-Deoxy-L-threo-5-hexosulose uronate in the cytosol. 4-(4-Deoxy-alpha-D-gluc-4-enuronosyl)-D-galacturonate lyase, encoded by YP_003614659.1.
- 2 4-Deoxy-L-threo-5-hexosulose uronate → 4-(4-Deoxy-alpha-D-gluc-4-enuronosyl)-D-galacturonate in the cytosol. 4-(4-Deoxy-alpha-D-gluc-4-enuronosyl)-D-galacturonate lyase, encoded by YP_003614659.1.
- NAD+ + D-ribitol → H+ + NADH + D-ribulose in the cytosol. ribitol dehydrogenase (EC 1.1.1.56), encoded by g.2499.peg.1142 or g.2499.peg.1142. MetaNetX MNXR84101.
- H+ + NADH + D-ribulose → NAD+ + D-ribitol in the cytosol. ribitol dehydrogenase (EC 1.1.1.56), encoded by g.2499.peg.1142 or g.2499.peg.1142. MetaNetX MNXR84101.
- ATP + D-ribulose → ADP + H+ + D-ribulose 5-phosphate(2-) in the cytosol. D-ribulokinase (reversible) (EC 2.7.1.16, 2.7.1.47), no gene assigned. KEGG R01526; MetaNetX MNXR103432.
- ADP + H+ + D-ribulose 5-phosphate(2-) → ATP + D-ribulose in the cytosol. D-ribulokinase (reversible) (EC 2.7.1.16, 2.7.1.47), no gene assigned. KEGG R01526; MetaNetX MNXR103432.
- D-Altronate + NAD+ → H+ + NADH + D-Tagaturonate in the cytosol. tagaturonate reductase (EC 1.1.1.58), encoded by Bacillus_subtilis_B_1__.RAST.CDS.1894. MetaNetX MNXR4977.
- H+ + NADH + D-Tagaturonate → D-Altronate + NAD+ in the cytosol. tagaturonate reductase (EC 1.1.1.58), encoded by Bacillus_subtilis_B_1__.RAST.CDS.1894. MetaNetX MNXR4977.
- D-Tagaturonate → D-Galacturonate in the cytosol. glucuronate isomerase (D-galacturonate) (EC 5.3.1.12), encoded by WP_004641427.1. MetaNetX MNXR84894.
- 2 D-Galacturonate → Digalacturonate + H2O in the cytosol. Digalacturonate hydrolase, encoded by EFDG_RS17120.
- Digalacturonate + H2O → 2 D-Galacturonate in the cytosol. Digalacturonate hydrolase, encoded by EFDG_RS17120.
- D-Galacturonate → D-Tagaturonate in the cytosol. glucuronate isomerase (D-galacturonate) (EC 5.3.1.12), encoded by WP_004641427.1. MetaNetX MNXR84894.
- 2,5-Dioxopentanoate + H2O + NADP+ → 2-Oxoglutarate + 2 H+ + NADPH in the cytosol. 2,5-dioxopentanoate:NADP+ 5-oxidoreductase (EC 1.2.1.3, 1.2.1.26), encoded by DJ41_RS18050 or DJ41_RS20670 or DJ41_RS22295 or DJ41_RS18245. MetaNetX MNXR5727.
- 2-Oxoglutarate + 2 H+ + NADPH → 2,5-Dioxopentanoate + H2O + NADP+ in the cytosol. 2,5-dioxopentanoate:NADP+ 5-oxidoreductase (EC 1.2.1.3, 1.2.1.26), encoded by DJ41_RS18050 or DJ41_RS20670 or DJ41_RS22295 or DJ41_RS18245. MetaNetX MNXR5727.
- ATP + L-xylulose → ADP + H+ + L-Xylulose 1-phosphate in the cytosol. Rhamnulokinase (EC 2.7.1.5), encoded by g.210980.CDS.1494. MetaNetX MNXR73818.
- ADP + H+ + L-Xylulose 1-phosphate → ATP + L-xylulose in the cytosol. Rhamnulokinase (EC 2.7.1.5), encoded by g.210980.CDS.1494. MetaNetX MNXR73818.
- 3-dehydro-L-gulonate + NADP+ → (4R,5S)-4,5,6-trihydroxy-2,3-dioxohexanoate + H+ + NADPH in the cytosol. 3-Dehydro-L-gulonate:NAD+ 2-oxidoreductase (EC 1.1.1.130), encoded by g.23271.CDS.1968 or g.23271.CDS.1968. MetaNetX MNXR5409.
- (4R,5S)-4,5,6-trihydroxy-2,3-dioxohexanoate + H+ + NADPH → 3-dehydro-L-gulonate + NADP+ in the cytosol. 3-Dehydro-L-gulonate:NAD+ 2-oxidoreductase (EC 1.1.1.130), encoded by g.23271.CDS.1968 or g.23271.CDS.1968. MetaNetX MNXR5409.